bacterial bioluminescence in an organism or community that the file does not name
Subsystem of Merdicola_sp001915925_corn_gapFilled_adapted (ParkinsonLab/Chicken_microbiome), a genome-scale metabolic model of an organism or community that the file does not name. It holds 6 reactions and 1 gene.

1. Dodecanoyl-[acyl-carrier-protein] hydrolase (rxn06556_c0), EC 3.1.2.21
   H2O + Dodecanoyl-ACP -> H+ + ACP + ddca  (cytosol)
   Genes: k141_812_1557_3485

2. fatty-acyl-ACP hydrolase (rxn08433_c0), EC 3.1.2.14
   H2O + Decanoyl-ACP -> H+ + ACP + Decanoate  (cytosol)

3. fatty-acyl-ACP hydrolase (rxn08434_c0), EC 3.1.2.14
   H2O + Myristoyl-ACP -> H+ + ACP + Myristic acid  (cytosol)

4. fatty-acyl-ACP hydrolase (rxn08438_c0), EC 3.1.2.14
   H2O + Octanoyl-ACP -> H+ + ACP + octanoate  (cytosol)

5. fatty-acyl-ACP hydrolase (rxn09456_c0), EC 3.1.2.14
   H2O + Octadecanoyl-ACP -> H+ + ACP + ocdca  (cytosol)

6. RXN-9548 (rxn34724_c0), EC 3.1.2.14
   H2O + Stearoyl-[acyl-carrier protein] -> H+ + ACP + ocdca  (cytosol)